One subsystem of AGORA2 Escherichia coli BL21, a genome-scale metabolic model of Escherichia coli BL21, version 2.01: 184 reactions and 3 genes.

- 1-hydroxy S-ibuprofen-glucuronide + H2O => 1-hydroxy S-ibuprofen + D-glucuronate + H+ in the cytosol. 1-hydroxy S-ibuprofen beta-glucuronidase, encoded by 511693.5.1686_56.peg.
- 1-OH-midazolam-glucuronide + H2O => 1-OH-midazolam + D-glucuronate in the cytosol. 1-OH-midazolam-glucuronide beta-glucuronidase, encoded by 511693.5.1686_56.peg.
- 2-hydroxy-atorvastatin-acyl-glucuronide + H2O => 2-hydroxy-atorvastatin-acid / ortho-hydroxy-atorvastatin acid + D-glucuronate + H+ in the cytosol. 2-hydroxy-atorvastatin-acyl-glucuronide beta-glucuronidase, encoded by 511693.5.1686_56.peg.
- 2-hydroxy-atorvastatin-lactone-glucuronide + H2O => 2-hydroxy-atorvastatin-lactone / ortho-hydroxy-atorvastatin lactone + D-glucuronate in the cytosol. 2-hydroxy-atorvastatin-lactone-glucuronide beta-glucuronidase, encoded by 511693.5.1686_56.peg.
- 2-hydroxy S-ibuprofen-glucuronide + H2O => 2-hydroxy-S-ibuprofen + D-glucuronate + H+ in the cytosol. 2-hydroxy-S-ibuprofen beta-glucuronidase, encoded by 511693.5.1686_56.peg.
- 2-Hydroxy Carbamazepine Glucuronide + H2O => 2-Hydroxycarbamazepine + D-glucuronate in the cytosol. 2-Hydroxy Carbamazepine Glucuronide beta-glucuronidase, encoded by 511693.5.1686_56.peg.
- 2-Hydroxymetronidazole Glucuronide + H2O => 2-Hydroxymetronidazole + D-glucuronate in the cytosol. 2-Hydroxymetronidazole Glucuronide beta-glucuronidase, encoded by 511693.5.1686_56.peg.
- 3-hydroxy S-ibuprofen-glucuronide + H2O => 3-hydroxy S-ibuprofen + D-glucuronate + H+ in the cytosol. 3-hydroxy S-ibuprofen beta-glucuronidase, encoded by 511693.5.1686_56.peg.
- 3-Hydroxy Carbamazepine Glucuronide + H2O => 3-Hydroxycarbamazepine + D-glucuronate in the cytosol. 3-Hydroxy Carbamazepine Glucuronide beta-glucuronidase, encoded by 511693.5.1686_56.peg.
- 3-Hydroxydesloratadine Glucuronide + H2O => 3-Hydroxydesloratadine + D-glucuronate in the cytosol. 3-Hydroxydesloratadine Glucuronide beta-glucuronidase, encoded by 511693.5.1686_56.peg.
- 3-Hydroxy N-Desethylamiodarone Glucuronide (3-Hydroxy_MDEA_Glc) (M15) + H2O => 3-Hydroxy N-Desethylamiodarone (3-Hydroxy_MDEA) (M8) + D-glucuronate in the cytosol. 3-Hydroxy N-Desethylamiodarone Glucuronide (3-Hydroxy_MDEA_Glc) (M15) beta-glucuronidase, encoded by 511693.5.1686_56.peg.
- 3-Hydroxymorphinan O-Glucuronide + H2O => 3-Hydroxymorphinan + D-glucuronate in the cytosol. 3-Hydroxymorphinan O-Glucuronide beta-glucuronidase, encoded by 511693.5.1686_56.peg.
- 4-Dehydroxytempol 1-O-Glucuronide + H2O => 4-Dehydroxytempol + D-glucuronate + H+ in the cytosol. 4-Dehydroxytempol 1-O-Glucuronide beta-glucuronidase, encoded by 511693.5.1686_56.peg.
- 4-OH-midazolam-glucuronide + H2O => 4-OH-midazolam + D-glucuronate in the cytosol. 4-OH-midazolam-glucuronide beta-glucuronidase, encoded by 511693.5.1686_56.peg.
- 4-Hydroxydiclofenac Glucuronide + H2O => 4-Hydroxydiclofenac + D-glucuronate + H+ in the cytosol. 4-Hydroxydiclofenac Glucuronide beta-glucuronidase, encoded by 511693.5.1686_56.peg.
- 4-Hydroxybenzyl Ketoprofen Glucuronide + H2O => 4-Hydroxybenzyl Ketoprofen + D-glucuronate + H+ in the cytosol. 4-Hydroxybenzyl Ketoprofen Glucuronide beta-glucuronidase, encoded by 511693.5.1686_56.peg.
- 4-Hydroxy Levamisole Glucuronide + H2O => 4-Hydroxy Levamisole (M1) + D-glucuronate in the cytosol. 4-Hydroxy Levamisole Glucuronide beta-glucuronidase, encoded by 511693.5.1686_56.peg.
- 4-Hydroxymethamphetamine Glucuronide + H2O => 4-Hydroxymethamphetamine + D-glucuronate + H+ in the cytosol. 4-Hydroxymethamphetamine Glucuronide beta-glucuronidase, encoded by 511693.5.1686_56.peg.
- 4-Hydroxypropranolol Glucuronide + H2O => 4-Hydroxypropanolol + D-glucuronate in the cytosol. 4-Hydroxypropranolol Glucuronide beta-glucuronidase, encoded by 511693.5.1686_56.peg.
- 4-Hydroxy Triazolam Glucuronide + H2O => 4-Hydroxytriazolam + D-glucuronate in the cytosol. 4-Hydroxy Triazolam Glucuronide beta-glucuronidase, encoded by 511693.5.1686_56.peg.
- 4-Hydroxyvoriconazole Glucuronide + H2O => 4-Hydroxyvoriconazole + D-glucuronate + H+ in the cytosol. 4-Hydroxyvoriconazole Glucuronide beta-glucuronidase, encoded by 511693.5.1686_56.peg.
- 5-hydroxy-fluvastatin-glucuronide + H2O => 5-hydroxy-fluvastatin + D-glucuronate in the cytosol. 5-hydroxy-fluvastatin-glucuronide beta-glucuronidase, encoded by 511693.5.1686_56.peg.
- 5-Hydroxy-Sulfapyridine-O-Glucuronide + H2O => 5-Hydroxy-Sulfapyridine + D-glucuronate + H+ in the cytosol. 5-Hydroxy-Sulfapyridine-O-Glucuronide beta-glucuronidase, encoded by 511693.5.1686_56.peg.
- 6-beta-OH-gliclazide-glucuronide + H2O => 6-beta-OH-gliclazide + D-glucuronate in the cytosol. 6-beta-OH-gliclazide-glucuronide beta-glucuronidase, encoded by 511693.5.1686_56.peg.
- 6-hydroxy-fluvastatin-glucuronide + H2O => 6-hydroxy-fluvastatin + D-glucuronate in the cytosol. 6-hydroxy-fluvastatin-glucuronide beta-glucuronidase, encoded by 511693.5.1686_56.peg.
- 7-beta-OH-gliclazide-glucuronide + H2O => 7-beta-OH-gliclazide + D-glucuronate in the cytosol. 7-beta-OH-gliclazide beta-glucuronidase, encoded by 511693.5.1686_56.peg.
- 7-hydroxy-Efavirenz Glucuronide + H2O => 7-hydroxy-Efavirenz + D-glucuronate + H+ in the cytosol. 7-hydroxy-Efavirenz Glucuronide beta-glucuronidase, encoded by 511693.5.1686_56.peg.
- 8,14-Dihydroxyefavirenz Glucuronide + H2O => 8,14-Dihydroxyefavirenz + D-glucuronate + H+ in the cytosol. 8 14-Dihydroxyefavirenz Glucuronide beta-glucuronidase, encoded by 511693.5.1686_56.peg.
- 8-hydroxy-Efavirenz Glucuronide + H2O => 8-hydroxy-Efavirenz + D-glucuronate + H+ in the cytosol. 8-hydroxy-Efavirenz Glucuronide beta-glucuronidase, encoded by 511693.5.1686_56.peg.
- 5-Aminosalicylic Acid (Mesalamine) + Acetyl-CoA => N-Acetyl-5-Aminosalicylic Acid + CoA in the cytosol. 5-aminosalicylic acid acetylation, encoded by 511693.5.1533_48.peg.
- Acetaminophen glucuronide + H2O => acetaminophen/ paracetamol + D-glucuronate in the cytosol. Acetaminophen glucuronide beta-glucuronidase, encoded by 511693.5.1686_56.peg.
- Acetaminophen Glucuronide + H2O => acetaminophen/ paracetamol + D-glucuronate in the cytosol. Acetaminophen Glucuronide beta-glucuronidase, encoded by 511693.5.1686_56.peg.
- Acetyl 4-Aminobenzoylglycine Glucuronide + H2O => Acetyl 4-Aminobenzoylglycine + D-glucuronate in the cytosol. Acetyl 4-Aminobenzoylglycine Glucuronide beta-glucuronidase, encoded by 511693.5.1686_56.peg.
- O2 [periplasm] + R788 (Fostamatinib) [periplasm] => CO2 [periplasm] + H+ [cytosol] + phosphate [cytosol] + R406 [periplasm]. Glycerone Phosphate Phosphohydrolase (Fostamatinib), periplasmatic, no gene assigned.
- 4-Hydroxyalprazolam Glucuronide + H2O => 4-Hydroxyalprazolam + D-glucuronate in the cytosol. 4-Hydroxyalprazolam Glucuronide beta-glucuronidase, encoded by 511693.5.1686_56.peg.
- Alpha-Hydroxyalprazolam Glucuronide + H2O => Alpha-Hydroxyalprazolam + D-glucuronate in the cytosol. Alpha-Hydroxyalprazolam Glucuronide beta-glucuronidase, encoded by 511693.5.1686_56.peg.
- Desmethylalfentanil Glucuronide (AM14 Glucuronide) + H2O => Desmethylalfentanil (AM14) + D-glucuronate + H+ in the cytosol. Desmethylalfentanil Glucuronide (AM14 Glucuronide) beta-glucuronidase, encoded by 511693.5.1686_56.peg.
- AM1c-glucuronide (cyclosporine) + H2O => AM1c (cyclosporine) + D-glucuronate in the cytosol. AM1c-glucuronide (cyclosporine) beta-glucuronidase, encoded by 511693.5.1686_56.peg.
- N-(4-Hydroxyphenyl)Propanamide Glucuronide (AM5 Glucuronide) + H2O => N-(4-Hydroxyphenyl)Propanamide (AM5) + D-glucuronate + H+ in the cytosol. N-(4-Hydroxyphenyl)Propanamide Glucuronide (AM5 Glucuronide) beta-glucuronidase, encoded by 511693.5.1686_56.peg.
- Desmethylnoralfentanil Glucuronide (AM6 Glucuronide) + H2O => Desmethylnoralfentanil (AM6) + D-glucuronate + H+ in the cytosol. Desmethylnoralfentanil Glucuronide (AM6 Glucuronide) beta-glucuronidase, encoded by 511693.5.1686_56.peg.
- Carboxylamiodarone Glucuronide (M19) + H2O => Carboxylamiodarone (M12) + D-glucuronate + H+ in the cytosol. Carboxylamiodarone Glucuronide (M19) beta-glucuronidase, encoded by 511693.5.1686_56.peg.
- Amiodarone Glucuronide (M16) + H2O => Amiodarone + D-glucuronate + H+ in the cytosol. Amiodarone Glucuronide (M16) beta-glucuronidase, encoded by 511693.5.1686_56.peg.
- Amantadine M6 Glucuronide + H2O => Oxidation Product Of M3 M6 + D-glucuronate in the cytosol. Amantadine M6 Glucuronide beta-glucuronidase, encoded by 511693.5.1686_56.peg.
- 4-Aminobenzoylglycine Glucuronide + H2O => 4-Aminobenzoylglycine + D-glucuronate in the cytosol. 4-Aminobenzoylglycine Glucuronide beta-glucuronidase, encoded by 511693.5.1686_56.peg.
- atorvastatin-acyl-glucuronide / G2 => atorvastatin-lactone + D-glucuronate in the cytosol. atorvastatin-acyl-glucuronide / G2 beta-glucuronidase, encoded by 511693.5.1686_56.peg.
- atorvastatin-ether-glucuronide -G1 + 2 H2O => atorvastatin-acid + 2 D-glucuronate in the cytosol. atorvastatin-ether-glucuronide -G1 beta-glucuronidase, encoded by 511693.5.1686_56.peg.
- atorvastatin-lactone-ether-glucuronide / G3 + H2O => atorvastatin-lactone + D-glucuronate in the cytosol. atorvastatin-lactone-ether-glucuronide / G3 beta-glucuronidase, encoded by 511693.5.1686_56.peg.
- Bis-(P-Hydroxy-Phenyl)-Pyridyl-2-Methane Glucuronide + H2O => (Bis-(P-Hydroxyphenyl)-Pyridyl-2-Methane + D-glucuronate + H+ in the cytosol. Bis-(P-Hydroxy-Phenyl)-Pyridyl-2-Methane Glucuronide beta-glucuronidase, encoded by 511693.5.1686_56.peg.
- BILR M10 + H2O => BILR 355 + D-glucuronate + H+ in the cytosol. BILR M10 beta-glucuronidase, encoded by 511693.5.1686_56.peg.
- BILR M12 + H2O => BILR M7 + D-glucuronate + H+ in the cytosol. BILR M12 beta-glucuronidase, encoded by 511693.5.1686_56.peg.
- BILR M15 + H2O => BILR M14 + D-glucuronate + H+ in the cytosol. BILR M15 beta-glucuronidase, encoded by 511693.5.1686_56.peg.
- BILR M16 + H2O => BILR 355 + D-glucuronate + H+ in the cytosol. BILR M16 beta-glucuronidase, encoded by 511693.5.1686_56.peg.
- Bosentan Glucuronide + H2O => Bosentan + D-glucuronate + H+ in the cytosol. Bosentan Glucuronide beta-glucuronidase, encoded by 511693.5.1686_56.peg.
- Benzoic Acid Glucuronide + H2O => benzoate + D-glucuronate + H+ in the cytosol. Benzoic Acid Glucuronide beta-glucuronidase, encoded by 511693.5.1686_56.peg.
- Chloramphenicol [periplasm] + H+ [cytosol] + NADPH [cytosol] <=> H2O [cytosol] + NADP+ [cytosol] + Nitrosochloramphenicol [periplasm]. Chloramphenicol Microbiota nitroreduction, periplasmatic, no gene assigned.
- S-carboxy ibuprofen glucuronide + H2O => S-carboxy ibuprofen + D-glucuronate + H+ in the cytosol. S-carboxy ibuprofen beta-glucuronidase, encoded by 511693.5.1686_56.peg.
- Carbamazepine Glucuronide + H2O => Carbamazepine + D-glucuronate in the cytosol. Carbamazepine Glucuronide beta-glucuronidase, encoded by 511693.5.1686_56.peg.
- 4 H+ [cytosol] + 0.5 O2 [cytosol] + Ubiquinol-8 [cytosol] => H2O [cytosol] + 4 H+ [periplasm] + Ubiquinone-8 [cytosol]. Cytochrome Cbb3 oxidase (Ubiquinol), periplasmatic, no gene assigned.
- CD6168 Glucuronide + H2O => CD6168 + D-glucuronate + 2 H+ in the cytosol. CD6168 Glucuronide beta-glucuronidase, encoded by 511693.5.1686_56.peg.
- Chloramphenicol 3-Glucuronide + H2O => Chloramphenicol + D-glucuronate in the cytosol. Chloramphenicol 3-Glucuronide beta-glucuronidase, encoded by 511693.5.1686_56.peg.
- Carboxycelecoxib Glucuronide + H2O => Carboxycelecoxib + D-glucuronate + H+ in the cytosol. Carboxycelecoxib Glucuronide beta-glucuronidase, encoded by 511693.5.1686_56.peg.
- Celecoxib Glucuronide + H2O => Celecoxib + D-glucuronate in the cytosol. Celecoxib Glucuronide beta-glucuronidase, encoded by 511693.5.1686_56.peg.
- Clopidogrel Acyl-Beta-D-Glucuronide + H2O => Clopidogrel Carboxylic Acid + D-glucuronate in the cytosol. Clopidogrel Acyl-Beta-D-Glucuronide beta-glucuronidase, encoded by 511693.5.1686_56.peg.
- cerivastatin-M1-glucuronide + H2O => cerivastatin-M1 + D-glucuronate in the cytosol. cerivastatin-M1-glucuronide beta-glucuronidase, encoded by 511693.5.1686_56.peg.
- cerivastatin-M23-glucuronide + H2O => cerivastatin-M23 + D-glucuronate in the cytosol. cerivastatin-M23-glucuronide beta-glucuronidase, encoded by 511693.5.1686_56.peg.
- Clonazepam [periplasm] + 3 H+ [cytosol] + 3 NADPH [cytosol] <=> 7-Aminoclonazepam [periplasm] + 2 H2O [cytosol] + 3 NADP+ [cytosol]. Clonazepam Microbiota nitroreduction, periplasmatic, no gene assigned.
- Deaminated Amiodarone Glucuronide (M14) + H2O => Deaminated Amiodarone (M5) + D-glucuronate in the cytosol. Deaminated Amiodarone Glucuronide (M14) beta-glucuronidase, encoded by 511693.5.1686_56.peg.
- Diclofenac Acyl Glucuronide + H2O => Diclofenac + D-glucuronate + H+ in the cytosol. Diclofenac Acyl Glucuronide beta-glucuronidase, encoded by 511693.5.1686_56.peg.
- Di-N-Desethylamiodarone Glucuronide Conjugate (DDEA_Glc) + H2O => Di-N-Desethylamiodarone (DDEA) + D-glucuronate in the cytosol. Di-N-Desethylamiodarone Glucuronide Conjugate (DDEA_Glc) beta-glucuronidase, encoded by 511693.5.1686_56.peg.
- Desmethylastemozole Glucuronide + H2O => Desmethylastemizole + D-glucuronate in the cytosol. Desmethylastemozole Glucuronide beta-glucuronidase, encoded by 511693.5.1686_56.peg.
- Digoxin 16-Glucuronide + H2O => Digoxin + D-glucuronate + H+ in the cytosol. Digoxin 16-Glucuronide beta-glucuronidase, encoded by 511693.5.1686_56.peg.
- Deleobuvir Glucuronide + H2O => Deleobuvir + D-glucuronate + 2 H+ in the cytosol. Deleobuvir Glucuronide beta-glucuronidase, encoded by 511693.5.1686_56.peg.
- Donepezil Metabolite M11 + H2O => 6-O-Desmethyldonepezil + D-glucuronate in the cytosol. Donepezil Metabolite M11 beta-glucuronidase, encoded by 511693.5.1686_56.peg.
- Donepezil Metabolite M12 + H2O => 5-O-Desmethyl Donepezil + D-glucuronate in the cytosol. Donepezil Metabolite M12 beta-glucuronidase, encoded by 511693.5.1686_56.peg.
- Donepezil Metabolite M13 + H2O => Donepezil Metabolite M9 + D-glucuronate in the cytosol. Donepezil Metabolite M13 beta-glucuronidase, encoded by 511693.5.1686_56.peg.
- Donepezil Metabolite M14 + H2O => Donepezil Metabolite M9 + D-glucuronate in the cytosol. Donepezil Metabolite M14 beta-glucuronidase, encoded by 511693.5.1686_56.peg.
- Etravarine Dihydroxylated Glucuronide + H2O => Etravarine Dihydroxylated (M4, M5, M6) + D-glucuronate + H+ in the cytosol. Etravarine Dihydroxylated Glucuronide beta-glucuronidase, encoded by 511693.5.1686_56.peg.
- Dihydroxyvoriconazole Glucuronide + H2O => Dihydroxyvoriconazole + D-glucuronate + H+ in the cytosol. Dihydroxyvoriconazole Glucuronide beta-glucuronidase, encoded by 511693.5.1686_56.peg.
- Dextrorphan O-Glucuronide + H2O => Dextrorphan + D-glucuronate + H+ in the cytosol. Dextrorphan O-Glucuronide beta-glucuronidase, encoded by 511693.5.1686_56.peg.
- Efavirenz Glucuronide + H2O => Efavirenz + D-glucuronate + H+ in the cytosol. Efavirenz Glucuronide beta-glucuronidase, encoded by 511693.5.1686_56.peg.
- Eltrombopag Glucuronide (M2) + H2O => Eltrombopag + D-glucuronate + H+ in the cytosol. Eltrombopag Glucuronide (M2) beta-glucuronidase, encoded by 511693.5.1686_56.peg.
- Eltrombopag M4 (Glucuronide Conjugate) + H2O => D-glucuronate + H+ + Sb_Y (Intermediate Of M4) in the cytosol. Eltrombopag M4 (Glucuronide Conjugate) beta-glucuronidase, encoded by 511693.5.1686_56.peg.
- 17beta-estradiol 3-glucosiduronic acid + H2O => Estradiol c + D-glucuronate + H+ in the cytosol. Estradiol-17-glucuronide beta-glucuronidase, encoded by 511693.5.1686_56.peg.
- 16-Glucuronide-estriol + H2O => Estriol c + D-glucuronate + H+ in the cytosol. Estriol-16-glucuronide beta-glucuronidase, encoded by 511693.5.1686_56.peg.
- estrone 3-glucosiduronic acid + H2O => Estrone cytosol + D-glucuronate + H+ in the cytosol. Estrone-3-glucuronide beta-glucuronidase, encoded by 511693.5.1686_56.peg.
- Ezetimibe Glucuronide + H2O => Ezetimibe + D-glucuronate in the cytosol. Ezetimibe Glucuronide beta-glucuronidase, encoded by 511693.5.1686_56.peg.
- 5-Fluorocytosine + H2O + H+ => 5-Fluorouracil + Ammonium in the cytosol. Cytosine Deaminase (5-Fluorocytosine), encoded by 511693.5.316.peg.
- 5-Fluorocytosine + H2O + H+ => 5-Fluorouracil + Ammonium in the periplasm. Cytosine Deaminase (5-Fluorocytosine), periplasmatic, no gene assigned.
- fluvstatin-glucuronide + H2O => fluvastatin + D-glucuronate in the cytosol. fluvstatin-glucuronide beta-glucuronidase, encoded by 511693.5.1686_56.peg.
- des-isopropyl-dihydro-fluvastatin-tetranor-glucuronide + H2O => des-isopropyl-dihydro-fluvastatin-tetranor + D-glucuronate in the cytosol. des-isopropyl-dihydro-fluvastatin-tetranor-glucuronide beta-glucuronidase, encoded by 511693.5.1686_56.peg.
- Galantamine Glucuronide + H2O => D-glucuronate + Galantamine in the cytosol. Galantamine Glucuronide beta-glucuronidase, encoded by 511693.5.1686_56.peg.
- Gemfibrozil 1-O-Beta-Glucuronide + H2O => D-glucuronate + Gemfibrozil + H+ in the cytosol. Gemfibrozil 1-O-Beta-Glucuronide beta-glucuronidase, encoded by 511693.5.1686_56.peg.
- M3 Glucuronide + H2O => D-glucuronate + Gemfibrozil M3 (Benzoic Acid Metabolite) + H+ in the cytosol. M3 Glucuronide beta-glucuronidase, encoded by 511693.5.1686_56.peg.
- M2 Glucuronide + H2O => D-glucuronate + Gemfibrozil M2 (Benzyl Alcohol Metabolite) + H+ in the cytosol. M2 Glucuronide beta-glucuronidase, encoded by 511693.5.1686_56.peg.
- M1 Glucuronide + H2O => D-glucuronate + Gemfibrozil M1 (4-Ring Hydroxylated Metabolite) + H+ in the cytosol. M1 Glucuronide beta-glucuronidase, encoded by 511693.5.1686_56.peg.
- glucuronide-thiomethyl-acetaminophen conjugate + H2O => D-glucuronate + thiomethyl-conjugate-acetaminophen in the cytosol. glucuronide-thiomethyl-acetaminophen conjugate beta-glucuronidase, encoded by 511693.5.1686_56.peg.
- ATP [cytosol] + H2O [cytosol] + potassium [periplasm] => ADP [cytosol] + H+ [periplasm] + potassium [cytosol] + phosphate [cytosol]. H+/K+ Gastric/Non-Gastric P-ATPase And ABC ATPase, periplasmatic (EC 3.6.3.10, 3.6.3.12), no gene assigned.
- H2O + Hesperetin 3,7-Diglucuronide => D-glucuronate + Hesperetin 7-O-Glucuronide (Aglycone Of Hesperidin) in the cytosol. Hesperetin 3 7-Diglucuronide beta-glucuronidase, encoded by 511693.5.1686_56.peg.
- H2O + Hesperetin 7-O-Glucuronide (Aglycone Of Hesperidin) => D-glucuronate + Hesperetin in the cytosol. Hesperetin 7-O-Glucuronide (Aglycone Of Hesperidin) beta-glucuronidase, encoded by 511693.5.1686_56.peg.
- H2O + Hesperetin 3,7-Diglucuronide => D-glucuronate + Hesperetin 3-O-Glucuronide (Aglycone Of Hesperidin) in the cytosol. Hesperetin 3 7-Diglucuronide beta-glucuronidase, encoded by 511693.5.1686_56.peg.
- H2O + Hesperetin 3-O-Glucuronide (Aglycone Of Hesperidin) => D-glucuronate + Hesperetin in the cytosol. Hesperetin 3-O-Glucuronide (Aglycone Of Hesperidin) beta-glucuronidase, encoded by 511693.5.1686_56.peg.
- H2O + Hesperetin 3-O-Glucuronide 7-Sulfate => D-glucuronate + H+ + Hesperetin 7-O-Sulfate in the cytosol. Hesperetin 3-O-Glucuronide 7-Sulfate beta-glucuronidase, encoded by 511693.5.1686_56.peg.
- H2O + Hesperetin 7-O-Glucuronide 3-Sulfate => D-glucuronate + H+ + Hesperetin 3-O-Sulfate in the cytosol. Hesperetin 7-O-Glucuronide 3-Sulfate beta-glucuronidase, encoded by 511693.5.1686_56.peg.
- H2O + ibuprofen acyl glucuronide => D-glucuronate + H+ + ibuprofen-S in the cytosol. ibuprofen acyl glucuronide beta-glucuronidase, encoded by 511693.5.1686_56.peg.
- H2O + Indomethacin Glucuronide => D-glucuronate + H+ + Indomethacin in the cytosol. Indomethacin Glucuronide beta-glucuronidase, encoded by 511693.5.1686_56.peg.
- H2O + Indanyl Glucuronide M1 => D-glucuronate + H+ + Indinavir in the cytosol. Indanyl Glucuronide M1 beta-glucuronidase, encoded by 511693.5.1686_56.peg.
- Acetyl-CoA + Isoniazid <=> N-Acetylisoniazid + CoA in the cytosol. 5-aminosalicylic acid acetylation, encoded by 511693.5.1533_48.peg.
- H2O + Isosorbide 5-Mononitrate 2-Beta-D-Glucuronide => D-glucuronate + Isosorbide 5-Mononitrate in the cytosol. Isosorbide 5-Mononitrate 2-Beta-D-Glucuronide beta-glucuronidase, encoded by 511693.5.1686_56.peg.
- H2O + Ketoprofen Glucuronide => D-glucuronate + H+ + Ketoprofen (2-(3-Benzoylphenyl)Propionic Acid) in the cytosol. Ketoprofen Glucuronide beta-glucuronidase, encoded by 511693.5.1686_56.peg.
- H2O + Losartan-N1-glucuronide => D-glucuronate + H+ + Losartan in the cytosol. Losartan-N1-glucuronide beta-glucuronidase, encoded by 511693.5.1686_56.peg.
- H2O + Losartan-M4 (glucuronide derivative) => D-glucuronate + H+ + Losartan-E3174/ losartan-M6 in the cytosol. Losartan-M4 (glucuronide derivative) beta-glucuronidase, encoded by 511693.5.1686_56.peg.
- H2O + Losartan-N2-glucuronide / Losartan-M7 => D-glucuronate + H+ + Losartan in the cytosol. Losartan-N2-glucuronide / Losartan-M7 beta-glucuronidase, encoded by 511693.5.1686_56.peg.
- H2O + Midazolam-Glucuronide => D-glucuronate + H+ + Midazolam in the cytosol. Midazolam-glucuronide beta-glucuronidase, encoded by 511693.5.1686_56.peg.
- H2O + Midazolam Glucuronide => D-glucuronate + Midazolam in the cytosol. Midazolam Glucuronide beta-glucuronidase, encoded by 511693.5.1686_56.peg.
- H2O + Misonidazole Glucuronide => D-glucuronate + Misonidazole in the cytosol. Misonidazole Glucuronide beta-glucuronidase, encoded by 511693.5.1686_56.peg.
- H2O + Morphine 3-Glucuronide => D-glucuronate + H+ + Morphine in the cytosol. Morphine 3-Glucuronide beta-glucuronidase, encoded by 511693.5.1686_56.peg.
- H2O + Morphine 6-Glucuronide => D-glucuronate + H+ + Morphine in the cytosol. Morphine 6-Glucuronide beta-glucuronidase, encoded by 511693.5.1686_56.peg.
- H2O + Metronidazole Beta-D-Glucuronide => D-glucuronate + Metronidazole in the cytosol. Metronidazole Beta-D-Glucuronide beta-glucuronidase, encoded by 511693.5.1686_56.peg.
- H2O + Nisoldipine (M5) Glucuronide => D-glucuronate + H+ + Nisoldipine (M5) in the cytosol. Nisoldipine (M5) Glucuronide beta-glucuronidase, encoded by 511693.5.1686_56.peg.
- H2O + H+ + Norverapamil Glucuronide => D-glucuronate + Norverapamil in the cytosol. Norverapamil Glucuronide beta-glucuronidase, encoded by 511693.5.1686_56.peg.
- Norverapamil [cytosol] => Norverapamil [periplasm]. beta-glucuronidase reaction product export Norverapamil, periplasmatic, no gene assigned.
- 3 H+ [periplasm] + 3 NADPH [cytosol] + Nitrazepam, Benzalin, Neozepam [periplasm] <=> 7-Amino Nitrozepam [periplasm] + 2 H2O [periplasm] + 3 NADP+ [cytosol]. Nitrazepam Microbiota nitroreduction, periplasmatic, no gene assigned.
- N-Hydroxylated Phenacetin Glucuronide + H2O => N-Hydroxylated Phenacetin + D-glucuronate in the cytosol. N-Hydroxylated Phenacetin Glucuronide beta-glucuronidase, encoded by 511693.5.1686_56.peg.
- H2O + O-Desmethylepigalantamine Glucuronide => D-glucuronate + O-Desmethylepigalantamine in the cytosol. O-Desmethylepigalantamine Glucuronide beta-glucuronidase, encoded by 511693.5.1686_56.peg.
- H2O + O-Desmethylgalantamine Glucuronide => D-glucuronate + O-Desmethylgalantamine in the cytosol. O-Desmethylgalantamine Glucuronide beta-glucuronidase, encoded by 511693.5.1686_56.peg.
- H2O + Etravarine Monohydroxylated Glucuronide (M7) => D-glucuronate + H+ + Etravarine Monohydroxylated (M1, M2, M3) in the cytosol. Etravarine Monohydroxylated Glucuronide (M7) beta-glucuronidase, encoded by 511693.5.1686_56.peg.
- H2O + Phenobarbital O-Glucuronide => D-glucuronate + P-Hydroxyphenobarbital in the cytosol. Phenobarbital O-Glucuronide beta-glucuronidase, encoded by 511693.5.1686_56.peg.
- H2O + 3-(3-Hydroxyphenyl)Propionate Glucuronide => D-glucuronate + p-hydroxyphenylpropionic acid in the cytosol. 3-(3-Hydroxyphenyl)Propionate Glucuronide beta-glucuronidase, encoded by 511693.5.1686_56.peg.
- H2O + Phenacetin Glucuronide => N-Hydroxylated Phenacetin + D-glucuronate in the cytosol. Phenacetin Glucuronide beta-glucuronidase, encoded by 511693.5.1686_56.peg.
- H2O + Probenecid Acyl Beta-D-Glucuronide => D-glucuronate + H+ + Probenecid in the cytosol. Probenecid Acyl Beta-D-Glucuronide beta-glucuronidase, encoded by 511693.5.1686_56.peg.
- H2O + Prontosil Glucuronide => D-glucuronate + Prontosil in the cytosol. Prontosil Glucuronide beta-glucuronidase, encoded by 511693.5.1686_56.peg.
- H2O + Propranolol Glucuronide => D-glucuronate + Propranolol in the cytosol. Propranolol Glucuronide beta-glucuronidase, encoded by 511693.5.1686_56.peg.
- H2O + Paroxetine Mii Glucuronide => D-glucuronate + H+ + Paroxetine Mii in the cytosol. Paroxetine Mii Glucuronide beta-glucuronidase, encoded by 511693.5.1686_56.peg.
- H2O + Paroxetine Mi Glucuronide => D-glucuronate + H+ + Paroxetine Mi in the cytosol. Paroxetine Mi Glucuronide beta-glucuronidase, encoded by 511693.5.1686_56.peg.
- 2 H2O + pitavastatin-glucuronide => 2 D-glucuronate + 2 H+ + pitavastatin in the cytosol. pitavastatin-glucuronide beta-glucuronidase, encoded by 511693.5.1686_56.peg.
- H2O + pravastatin glucuronide => D-glucuronate + pravastatin in the cytosol. pravastatin glucuronide beta-glucuronidase, encoded by 511693.5.1686_56.peg.
- H2O + Lactam N-Glucuronide Of R406 => D-glucuronate + H+ + R406 in the cytosol. Lactam N-Glucuronide Of R406 beta-glucuronidase, encoded by 511693.5.1686_56.peg.
- H2O + Glucuronide R529 => D-glucuronate + H+ + R529 in the cytosol. Glucuronide R529 beta-glucuronidase, encoded by 511693.5.1686_56.peg.
- H2O + regorafenib-N-ß-glucuronide => D-glucuronate + H+ + Regorafenib in the cytosol. Regorafenib-glucuronide beta-glucuronidase, encoded by 511693.5.1686_56.peg.
- H2O + Repaglinide Acyl-Beta-D-Glucuronide => D-glucuronate + H+ + Repaglinide in the cytosol. Repaglinide Acyl-Beta-D-Glucuronide beta-glucuronidase, encoded by 511693.5.1686_56.peg.
- H2O + SKF 104557 Carbamyl Glucuronide => CO2 + D-glucuronate + H+ + SKF 104557 (N-Despropyl Ropinirole) in the cytosol. SKF 104557 Carbamyl Glucuronide beta-glucuronidase, encoded by 511693.5.1686_56.peg.
- H2O + SKF 96990 Glucuronide => D-glucuronate + SKF 96990 in the cytosol. SKF 96990 Glucuronide beta-glucuronidase, encoded by 511693.5.1686_56.peg.
- H2O + SKF 89124 Glucuronide => D-glucuronate + Hydroxy Ropinirole in the cytosol. SKF 89124 Glucuronide beta-glucuronidase, encoded by 511693.5.1686_56.peg.
- 2 H2O + rosuvastatin-glucuronide => 2 D-glucuronate + 2 H+ + rosuvastatin in the cytosol. rosuvastatin-glucuronide beta-glucuronidase, encoded by 511693.5.1686_56.peg.
- R-6-Hydroxywarfarin Glucuronate + H2O => R-6-Hydroxywarfarin + D-glucuronate + 2 H+ in the cytosol. R-6-Hydroxywarfarin Glucuronate beta-glucuronidase, encoded by 511693.5.1686_56.peg.
- R-7-Hydroxy Warfarin Glucuronate + H2O => R-7-Hydroxywarfarin + D-glucuronate + 2 H+ in the cytosol. R-7-Hydroxy Warfarin Glucuronate beta-glucuronidase, encoded by 511693.5.1686_56.peg.
- R-8-Hydroxywarfarin Glucuronate + H2O => R-8-Hydroxywarfarin + D-glucuronate + 2 H+ in the cytosol. R-8-Hydroxywarfarin Glucuronate beta-glucuronidase, encoded by 511693.5.1686_56.peg.
- H2O + SCH 488128 => Ezetimibe + D-glucuronate in the cytosol. SCH 488128 beta-glucuronidase, encoded by 511693.5.1686_56.peg.
- H2O + SCH 57871 Glucuronide => D-glucuronate + SCH 57871 in the cytosol. SCH 57871 Glucuronide beta-glucuronidase, encoded by 511693.5.1686_56.peg.
- 2-Demethylmenaquinol 8 [cytosol] + selenate [periplasm] => 2-Demethylmenaquinone 8 [cytosol] + H2O [periplasm] + selenite [periplasm]. Selenate reductase (2-demethylmenaquinone), periplasmatic, no gene assigned.
- Menaquinol 8 [cytosol] + selenate [periplasm] => H2O [periplasm] + Menaquinone 8 [cytosol] + selenite [periplasm]. Selenate reductase (Menaquinol), periplasmatic, no gene assigned.
- H2O + Nw 1689 Acyl Glucuronide => D-glucuronate + H+ + Nw 1689 (N-Dealkylated Safinamide) in the cytosol. Nw 1689 Acyl Glucuronide beta-glucuronidase, encoded by 511693.5.1686_56.peg.
- H2O + Sulfathiazole Glucuronide => D-glucuronate + Sulfathiazole in the cytosol. Sulfathiazole Glucuronide beta-glucuronidase, encoded by 511693.5.1686_56.peg.
- H2O + simvastatin-acyl-glucuronide => D-glucuronate + H+ + simvastatin dihydroxy acid form in the cytosol. simvastatin-acyl-glucuronide beta-glucuronidase, encoded by 511693.5.1686_56.peg.
- H2O + 2-Sulfamoylacetylphenol Glucuronide => D-glucuronate + H+ + 2-Sulfamoylacetylphenol in the cytosol. 2-Sulfamoylacetylphenol Glucuronide beta-glucuronidase, encoded by 511693.5.1686_56.peg.
- H2O + SN38 glucuronide => D-glucuronate + H+ + SN-38 in the cytosol. SN38 glucuronide beta-glucuronidase, encoded by 511693.5.1686_56.peg.
- H2O + Sulfinpyrazone Glucuronide => D-glucuronate + Sulfinpyrazone in the cytosol. Sulfinpyrazone Glucuronide beta-glucuronidase, encoded by 511693.5.1686_56.peg.
- H2O + Sulfinpyrazone Sulfone Glucuronide => D-glucuronate + Sulfinpyrazone Sulfone in the cytosol. Sulfinpyrazone Sulfone Glucuronide beta-glucuronidase, encoded by 511693.5.1686_56.peg.
- H2O + Sitagliptin M3 (Ether Glucuronide Conjugate Of A Hydroxylated Derivative) => D-glucuronate + Sitagliptin in the cytosol. Sitagliptin M3 (Ether Glucuronide Conjugate Of A Hydroxylated Derivative) beta-glucuronidase, encoded by 511693.5.1686_56.peg.
- H2O + H+ + Sitagliptin M4 (N-Carbomyl Glucuronide Conjugate) => CO2 + D-glucuronate + Sitagliptin in the cytosol. Sitagliptin M4 (N-Carbomyl Glucuronide Conjugate) beta-glucuronidase, encoded by 511693.5.1686_56.peg.
- S-4-Hydroxywarfarin Glucuronate + H2O => S-4-Hydroxywarfarin + D-glucuronate + 2 H+ in the cytosol. S-4-Hydroxywarfarin Glucuronate beta-glucuronidase, encoded by 511693.5.1686_56.peg.
- S-6-Hydroxywarfarin Glucuronate + H2O => S-6-Hydroxywarfarin + D-glucuronate + 2 H+ in the cytosol. S-6-Hydroxywarfarin Glucuronate beta-glucuronidase, encoded by 511693.5.1686_56.peg.
- H2O + N-(2-Methyl-3-Chlorophenyl)-Anthranilic Acid => D-glucuronate + H+ + Tolfenamic Acid in the cytosol. N-(2-Methyl-3-Chlorophenyl)-Anthranilic Acid beta-glucuronidase, encoded by 511693.5.1686_56.peg.
- H2O + Troglitazone Glucuronide => D-glucuronate + Troglitazone in the cytosol. Troglitazone Glucuronide beta-glucuronidase, encoded by 511693.5.1686_56.peg.
- 2 H+ [periplasm] + NADH [cytosol] + NADP+ [cytosol] => 2 H+ [cytosol] + NAD+ [cytosol] + NADPH [cytosol]. NAD(P) transhydrogenase, periplasmatic (EC 1.6.1.1), no gene assigned.
- H2O + N-(2-Hydroxymethyl-3-Chlorophenyl)-Anthranilic Acid => D-glucuronate + H+ + Tolfenamic Acid 2 in the cytosol. N-(2-Hydroxymethyl-3-Chlorophenyl)-Anthranilic Acid beta-glucuronidase, encoded by 511693.5.1686_56.peg.
- H2O + N-(2-Hydroxymethyl-3-Chloro-4-Hydroxyphenyl)-Anthranilic Acid => D-glucuronate + H+ + Tolfenamic Acid 2A in the cytosol. N-(2-Hydroxymethyl-3-Chloro-4-Hydroxyphenyl)-Anthranilic Acid beta-glucuronidase, encoded by 511693.5.1686_56.peg.
- H2O + N-(2-Formyl-3-Chlorophenyl) Anthranilic Acid => D-glucuronate + H+ + Tolfenamic Acid 3 in the cytosol. N-(2-Formyl-3-Chlorophenyl) Anthranilic Acid beta-glucuronidase, encoded by 511693.5.1686_56.peg.
- H2O + Tolfenamic Acid M4A => D-glucuronate + H+ + Tolfenamic Acid 1A in the cytosol. Tolfenamic Acid M4A beta-glucuronidase, encoded by 511693.5.1686_56.peg.
- H2O + N-(2-Methyl-3- Chloro-4-Hydroxyphenyl)-Anthranilic Acid => D-glucuronate + H+ + Tolfenamic Acid 1A in the cytosol. N-(2-Methyl-3- Chloro-4-Hydroxyphenyl)-Anthranilic Acid beta-glucuronidase, encoded by 511693.5.1686_56.peg.
- H2O + Tolfenamic Acid M5A => D-glucuronate + Tolfenamic Acid 1B in the cytosol. Tolfenamic Acid M5A beta-glucuronidase, encoded by 511693.5.1686_56.peg.
- H2O + Tolfenamic Acid M5B => D-glucuronate + N-(2-Methyl-3-Chloro-5-Hydroxyphenyl)-Anthranilic Acid in the cytosol. Tolfenamic Acid M5B beta-glucuronidase, encoded by 511693.5.1686_56.peg.
- H2O + N-(2-Methyl-3-Chloro-5-Hydroxyphenyl)-Anthranilic Acid => D-glucuronate + H+ + Tolfenamic Acid 1B in the cytosol. N-(2-Methyl-3-Chloro-5-Hydroxyphenyl)-Anthranilic Acid beta-glucuronidase, encoded by 511693.5.1686_56.peg.
- H2O + N-(2-Carboxy-3-Chlorophenyl)-Anthranilic Acid => D-glucuronate + H+ + Tolfenamic Acid 4 in the cytosol. N-(2-Carboxy-3-Chlorophenyl)-Anthranilic Acid beta-glucuronidase, encoded by 511693.5.1686_56.peg.
- H2O + N-(2-Methyl-3-Chloro-4-Metoxyphenyl)-Anthranilic Acid => D-glucuronate + H+ + Tolfenamic Acid 1X in the cytosol. N-(2-Methyl-3-Chloro-4-Metoxyphenyl)-Anthranilic Acid beta-glucuronidase, encoded by 511693.5.1686_56.peg.
- H2O + Telmisartan Glucuronide => D-glucuronate + H+ + Telmisartan in the cytosol. Telmisartan Glucuronide beta-glucuronidase, encoded by 511693.5.1686_56.peg.
- H2O + Tolcapone N-Acetyl Amino Glucuronide => D-glucuronate + Tolcapone N-Acetyl Amino Metabolite in the cytosol. Tolcapone N-Acetyl Amino Glucuronide beta-glucuronidase, encoded by 511693.5.1686_56.peg.
- H2O + Tolcapone Amine Glucuronide => D-glucuronate + Tolcapone Amine Derivative in the cytosol. Tolcapone Amine Glucuronide beta-glucuronidase, encoded by 511693.5.1686_56.peg.
- H2O + Tolcapone 3-Beta-D-Glucuronide => D-glucuronate + Tolcapone in the cytosol. Tolcapone 3-Beta-D-Glucuronide beta-glucuronidase, encoded by 511693.5.1686_56.peg.
- H2O + Tempol 1-O-Glucuronide And 4-O-Glucoside => D-glucuronate + H+ + Tempol 4-O-Glucoside in the cytosol. Tempol 1-O-Glucuronide And 4-O-Glucoside beta-glucuronidase, encoded by 511693.5.1686_56.peg.
- H2O + Tempol 4-O-Glucuronide => D-glucuronate + H+ + Tempol Hydroxylamine in the cytosol. Tempol 4-O-Glucuronide beta-glucuronidase, encoded by 511693.5.1686_56.peg.
- H2O + thiomethyl-sulphoxide-acetaminophen-glucuronide => D-glucuronate + thiomethyl-sulphoxide-conjugate-acetaminophen in the cytosol. thiomethyl-sulphoxide-acetaminophen-glucuronide beta-glucuronidase, encoded by 511693.5.1686_56.peg.
- 2 S-Adenosyl-L-homocysteine + Eltrombopag M3 (Glucuronide Conjugate) + 4 H+ + 2 NADH => 2 S-Adenosyl-L-methionine + D-glucuronate + 2 NAD+ + Sb-611855 (Intermediate Of M3) in the cytosol. Eltrombopag M3 (Glucuronide Conjugate) beta-glucuronidase, encoded by 511693.5.1686_56.peg.
- S-Adenosyl-L-methionine + glucuronide-conjugate of 3-methoxy-acetaminophen + H2O => 3-methoxy-acetaminophen + S-Adenosyl-L-homocysteine + D-glucuronate + H+ in the cytosol. glucuronide-conjugate of 3-methoxy-acetaminophen beta-glucuronidase, encoded by 511693.5.1686_56.peg.

Genes: 511693.5.1686_56.peg, 511693.5.1533_48.peg, 511693.5.316.peg

Subsystem: Drug metabolism